Pathway: Biosynthesis of secondary metabolites - Podospora pseudopauciseta (part 3 of 3)
KEGG pathway ppsp01110
Organism: Podospora pseudopauciseta (Eukaryotes > Fungi > Ascomycetes > Sordariomycetes)
Genes are placed on KEGG's reference pathway by orthology. The organism may not use every step.
Only part of this genome's gene assignments is listed here.

Further reactions
  Phosphatidyl-N-dimethylethanolamine <=> Phosphatidylcholine. S-Adenosyl-L-methionine + Phosphatidyl-N-dimethylethanolamine <=> S-Adenosyl-L-homocysteine + Phosphatidylcholine (R01320, EC 2.1.1.71). Catalysed by phosphatidylethanolamine/phosphatidyl-N-methylethanolamine N-methyltransferase: OPI3.
  ADP <=> ATP. ATP + NDP <=> ADP + Nucleoside triphosphate (R00331, EC 2.7.4.6). Catalysed by nucleoside-diphosphate kinase: ndk1 (QC763_209020).
  L-Ornithine <=> L-Glutamate 5-semialdehyde. L-Ornithine + 2-Oxoglutarate <=> L-Glutamate 5-semialdehyde + L-Glutamate (R00667, EC 2.6.1.13). Catalysed by ornithine--oxo-acid transaminase: CAR2 (QC763_710880).
  L-Glutamate 5-semialdehyde <=> L-Glutamyl 5-phosphate. L-Glutamate 5-semialdehyde + Orthophosphate + NADP+ <=> L-Glutamyl 5-phosphate + NADPH + H+ (R03313, EC 1.2.1.41). Catalysed by glutamate-5-semialdehyde dehydrogenase: PRO2 (QC763_200920).
  N-Acetyl-L-glutamate 5-semialdehyde <=> N-Acetyl-L-glutamate 5-phosphate. N-Acetyl-L-glutamate 5-semialdehyde + Orthophosphate + NADP+ <=> N-Acetyl-L-glutamate 5-phosphate + NADPH + H+ (R03443, EC 1.2.1.38). Catalysed by N-acetyl-gamma-glutamyl-phosphate reductase / acetylglutamate kinase: ARG6.
  L-Ornithine <=> Putrescine. L-Ornithine <=> Putrescine + CO2 (R00670, EC 4.1.1.17). Catalysed by ornithine decarboxylase: SPE1 (QC763_202650).
  N-Methylputrescine <=> 1-Methylpyrrolinium. N-Methylputrescine + Oxygen + H+ <=> 1-Methylpyrrolinium + Hydrogen peroxide + Ammonia (R04027, EC 1.4.3.21). Catalysed by primary-amine oxidase: AMO1, QC763_507980.
  S-Adenosylmethioninamine + Putrescine <=> Spermidine. S-Adenosylmethioninamine + Putrescine <=> 5'-Methylthioadenosine + Spermidine (R01920, EC 2.5.1.16). Catalysed by spermidine synthase: SPE3 (QC763_210250).
  sn-Glycerol 3-phosphate <=> Glycerone phosphate. sn-Glycerol 3-phosphate + NAD+ <=> Glycerone phosphate + NADH + H+ (R00842, EC 1.1.1.8). Catalysed by glycerol-3-phosphate dehydrogenase (NAD+): GPD1 (QC763_106190).
  sn-Glycerol 3-phosphate <=> Glycerone phosphate. sn-Glycerol 3-phosphate + FAD <=> Glycerone phosphate + FADH2 (R00848, EC 1.1.5.3). Catalysed by glycerol-3-phosphate dehydrogenase: GUT2 (QC763_605500).
  sn-Glycerol 3-phosphate <=> 1-Acyl-sn-glycerol 3-phosphate. sn-Glycerol 3-phosphate + Acyl-CoA <=> 1-Acyl-sn-glycerol 3-phosphate + CoA (R00851, EC 2.3.1.15). Catalysed by glycerol-3-phosphate O-acyltransferase / dihydroxyacetone phosphate acyltransferase: SCT1 (QC763_407700).
  D-Ribulose 5-phosphate <=> D-Xylulose 5-phosphate (R01529, EC 5.1.3.1). Catalysed by ribulose-phosphate 3-epimerase: RPE1 (QC763_118640).
  4-Hydroxy-3-polyprenylbenzoate <=> 3,4-Dihydroxy-5-polyprenylbenzoate. 4-Hydroxy-3-polyprenylbenzoate + 2 Reduced [2Fe-2S] ferredoxin + Oxygen + 2 H+ <=> 3,4-Dihydroxy-5-polyprenylbenzoate + 2 Oxidized [2Fe-2S] ferredoxin + H2O (R08770, EC 1.14.15.45). Catalysed by 4-hydroxy-3-polyprenylbenzoate 5-hydroxylase / 2-methoxy-6-polyprenylphenol 4-hydroxylase: COQ6 (QC763_108640).
  3,4-Dihydroxy-5-polyprenylbenzoate <=> 3-Methoxy-4-hydroxy-5-polyprenylbenzoate. 3,4-Dihydroxy-5-polyprenylbenzoate + S-Adenosyl-L-methionine <=> 3-Methoxy-4-hydroxy-5-polyprenylbenzoate + S-Adenosyl-L-homocysteine (R08771, EC 2.1.1.114). Catalysed by polyprenyldihydroxybenzoate methyltransferase / 3-demethylubiquinol 3-O-methyltransferase: COQ3 (QC763_406900).
  3-Methoxy-4-hydroxy-5-polyprenylbenzoate <=> 2-Polyprenyl-6-methoxyphenol. 3-Methoxy-4-hydroxy-5-polyprenylbenzoate <=> 2-Polyprenyl-6-methoxyphenol + CO2 (R08772, EC 4.1.1.130). Catalysed by 4-hydroxy-3-methoxy-5-polyprenylbenzoate decarboxylase: COQ4 (QC763_117660).
  2-Polyprenyl-6-methoxyphenol <=> 2-Polyprenyl-6-methoxy-1,4-benzoquinone. 2-Polyprenyl-6-methoxyphenol + Oxygen <=> 2-Polyprenyl-6-methoxy-1,4-benzoquinone + H2O (R08773, EC 1.14.13.-). Catalysed by 4-hydroxy-3-polyprenylbenzoate 5-hydroxylase / 2-methoxy-6-polyprenylphenol 4-hydroxylase: COQ6.
  2-Polyprenyl-6-methoxy-1,4-benzoquinone <=> 2-Polyprenyl-3-methyl-6-methoxy-1,4-benzoquinone. 2-Polyprenyl-6-methoxy-1,4-benzoquinone + S-Adenosyl-L-methionine <=> 2-Polyprenyl-3-methyl-6-methoxy-1,4-benzoquinone + S-Adenosyl-L-homocysteine (R08774). Catalysed by 2-methoxy-6-polyprenyl-1,4-benzoquinol methylase: COQ5.
  2-Polyprenyl-3-methyl-6-methoxy-1,4-benzoquinone <=> 2-Polyprenyl-3-methyl-5-hydroxy-6-methoxy-1,4-benzoquinone. 2-Polyprenyl-3-methyl-6-methoxy-1,4-benzoquinone + Reduced acceptor + Oxygen <=> 2-Polyprenyl-3-methyl-5-hydroxy-6-methoxy-1,4-benzoquinone + Acceptor + H2O (R08775, EC 1.14.13.-). Catalysed by 3-demethoxyubiquinol 3-hydroxylase: COQ7.
  2-Polyprenyl-3-methyl-5-hydroxy-6-methoxy-1,4-benzoquinone <=> Ubiquinone. 2-Polyprenyl-3-methyl-5-hydroxy-6-methoxy-1,4-benzoquinone + S-Adenosyl-L-methionine <=> Ubiquinone + S-Adenosyl-L-homocysteine (R08781, EC 2.1.1.64). Catalysed by polyprenyldihydroxybenzoate methyltransferase / 3-demethylubiquinol 3-O-methyltransferase: COQ3.
  2-Polyprenyl-3-methyl-6-methoxy-1,4-benzoquinone <=> 2-Polyprenyl-3-methyl-5-hydroxy-6-methoxy-1,4-benzoquinone. 2-Polyprenyl-3-methyl-6-methoxy-1,4-benzoquinone + NADH + Oxygen <=> 2-Polyprenyl-3-methyl-5-hydroxy-6-methoxy-1,4-benzoquinone + NAD+ + H2O (R13408, EC 1.14.13.253). Catalysed by 3-demethoxyubiquinone 3-hydroxylase (NADH): COQ7.
  D-Fructose 6-phosphate <=> D-Fructose 1,6-bisphosphate. ATP + D-Fructose 6-phosphate <=> ADP + D-Fructose 1,6-bisphosphate (R00756, EC 2.7.1.11). Catalysed by 6-phosphofructokinase 1: PFK1 (QC763_114910).
  D-Glyceraldehyde 3-phosphate + D-Fructose 6-phosphate <=> D-Erythrose 4-phosphate + D-Xylulose 5-phosphate. D-Fructose 6-phosphate + D-Glyceraldehyde 3-phosphate <=> D-Erythrose 4-phosphate + D-Xylulose 5-phosphate (R01067, EC 2.2.1.1). Catalysed by transketolase: TKL1 (QC763_202940).
  D-Glyceraldehyde 3-phosphate + Sedoheptulose 7-phosphate <=> D-Xylulose 5-phosphate + D-Ribose 5-phosphate. Sedoheptulose 7-phosphate + D-Glyceraldehyde 3-phosphate <=> D-Ribose 5-phosphate + D-Xylulose 5-phosphate (R01641, EC 2.2.1.1). Catalysed by transketolase: TKL1.
  D-Ribose 5-phosphate <=> 5-Phospho-alpha-D-ribose 1-diphosphate. ATP + D-Ribose 5-phosphate <=> AMP + 5-Phospho-alpha-D-ribose 1-diphosphate (R01049, EC 2.7.6.1). Catalysed by ribose-phosphate pyrophosphokinase: PRS5_1 (QC763_202640), PRS1 (QC763_304660), PRS5_2 (QC763_308360), PRS4 (QC763_609750).
  D-Ribose 5-phosphate <=> D-Ribulose 5-phosphate (R01056, EC 5.3.1.6). Catalysed by ribose 5-phosphate isomerase A: RKI1 (QC763_302460); ribose 5-phosphate isomerase B: DERI1 (QC763_601020).
  D-Glyceraldehyde 3-phosphate + Sedoheptulose 7-phosphate <=> D-Erythrose 4-phosphate + D-Fructose 6-phosphate. Sedoheptulose 7-phosphate + D-Glyceraldehyde 3-phosphate <=> D-Erythrose 4-phosphate + D-Fructose 6-phosphate (R08575, EC 2.2.1.2). Catalysed by transaldolase: TAL1 (QC763_117420).
  D-Fructose 6-phosphate <=> D-Fructose 1,6-bisphosphate. D-Fructose 1,6-bisphosphate + H2O <=> D-Fructose 6-phosphate + Orthophosphate (R00762, EC 3.1.3.11). Catalysed by fructose-1,6-bisphosphatase I: FBP1 (QC763_409360).
  L-2-Aminoadipate <=> 2-Oxoadipate. L-2-Aminoadipate + 2-Oxoglutarate <=> 2-Oxoadipate + L-Glutamate (R01939, EC 2.6.1.39). Catalysed by aromatic amino acid aminotransferase I / 2-aminoadipate transaminase: ARO8_2.
  2-Oxoadipate <=> Glutaryl-CoA. 2-Oxoadipate + CoA + NAD+ <=> Glutaryl-CoA + CO2 + NADH + H+ (R01933, EC 1.2.1.-). Catalysed by dihydrolipoyl dehydrogenase: LPD1; 2-oxoglutarate dehydrogenase E2 component (dihydrolipoamide succinyltransferase): KGD2.
  L-2-Aminoadipate <=> L-2-Aminoadipate adenylate. L-2-Aminoadipate + ATP <=> L-2-Aminoadipate adenylate + Diphosphate (R03098, EC 1.2.1.95). Catalysed by L-2-aminoadipate reductase: LYS2 (QC763_105110).
  L-2-Aminoadipate adenylate <=> alpha-Aminoadipoyl-S-acyl enzyme. L-2-Aminoadipate adenylate + Holo-Lys2 <=> alpha-Aminoadipoyl-S-acyl enzyme + AMP (R04863, EC 1.2.1.95). Catalysed by L-2-aminoadipate reductase: LYS2.
  alpha-Aminoadipoyl-S-acyl enzyme <=> L-2-Aminoadipate 6-semialdehyde. alpha-Aminoadipoyl-S-acyl enzyme + NADPH + H+ <=> L-2-Aminoadipate 6-semialdehyde + Holo-Lys2 + NADP+ (R04390, EC 1.2.1.95). Catalysed by L-2-aminoadipate reductase: LYS2.
  N6-(L-1,3-Dicarboxypropyl)-L-lysine <=> L-Lysine. N6-(L-1,3-Dicarboxypropyl)-L-lysine + NAD+ + H2O <=> L-Lysine + 2-Oxoglutarate + NADH + H+ (R00715, EC 1.5.1.7). Catalysed by saccharopine dehydrogenase (NAD+, L-lysine forming): LYS1 (QC763_110980).
  L-2-Aminoadipate 6-semialdehyde <=> N6-(L-1,3-Dicarboxypropyl)-L-lysine. N6-(L-1,3-Dicarboxypropyl)-L-lysine + NADP+ + H2O <=> L-Glutamate + L-2-Aminoadipate 6-semialdehyde + NADPH + H+ (R02315, EC 1.5.1.10). Catalysed by saccharopine dehydrogenase (NADP+, L-glutamate forming): LYS9 (QC763_203550).
  Cephalosporin C <=> (7R)-7-(5-Carboxy-5-oxopentanoyl)aminocephalosporinate. Cephalosporin C + H2O + Oxygen <=> (7R)-7-(5-Carboxy-5-oxopentanoyl)aminocephalosporinate + Ammonia + Hydrogen peroxide (R07400, EC 1.4.3.3). Catalysed by D-amino-acid oxidase: DAO1 (QC763_608470).
  S-Adenosyl-L-methionine <=> S-Adenosylmethioninamine. S-Adenosyl-L-methionine + H+ <=> S-Adenosylmethioninamine + CO2 (R00178, EC 4.1.1.50). Catalysed by S-adenosylmethionine decarboxylase: SPE2 (QC763_207750).
  L-Arginine <=> Urea + L-Ornithine. L-Arginine + H2O <=> L-Ornithine + Urea (R00551, EC 3.5.3.1). Catalysed by arginase: CAR1 (QC763_511130).
  Prephenate <=> 3-(4-Hydroxyphenyl)pyruvate. Prephenate + NADP+ <=> 3-(4-Hydroxyphenyl)pyruvate + CO2 + NADPH + H+ (R01730, EC 1.3.1.13). Catalysed by prephenate dehydrogenase (NADP+): TYR1_1 (QC763_0104910).
  Isocitrate <=> 2-Oxoglutarate. Isocitrate + NAD+ <=> 2-Oxoglutarate + CO2 + NADH + H+ (R00709, EC 1.1.1.41). Catalysed by isocitrate dehydrogenase (NAD+): IDH1 (QC763_105850), IDH2 (QC763_602730).
  Isocitrate <=> Oxalosuccinate. Isocitrate + NADP+ <=> Oxalosuccinate + NADPH + H+ (R01899, EC 1.1.1.42). Catalysed by isocitrate dehydrogenase: IDP2 (QC763_403040).
  Oxalosuccinate <=> 2-Oxoglutarate. Oxalosuccinate <=> 2-Oxoglutarate + CO2 (R00268, EC 1.1.1.42). Catalysed by isocitrate dehydrogenase: IDP2.
  (S)-Malate <=> Fumarate. (S)-Malate <=> Fumarate + H2O (R01082, EC 4.2.1.2). Catalysed by fumarate hydratase, class II: FUM1 (QC763_119320).
  D-Glucose 1-phosphate <=> alpha-D-Glucose 6-phosphate (R00959, EC 5.4.2.2). Catalysed by phosphoglucomutase: PGM2 (QC763_114250).
  alpha-D-Glucose 6-phosphate <=> beta-D-Glucose 6-phosphate (R02739, EC 5.1.3.15, 5.3.1.9). Catalysed by glucose-6-phosphate 1-epimerase: QC763_103490; glucose-6-phosphate isomerase: PGI1 (QC763_609140).
  beta-D-Glucose 6-phosphate <=> D-Glucono-1,5-lactone 6-phosphate. beta-D-Glucose 6-phosphate + NADP+ <=> D-Glucono-1,5-lactone 6-phosphate + NADPH + H+ (R02736, EC 1.1.1.363, 1.1.1.49). Catalysed by glucose-6-phosphate 1-dehydrogenase: ZWF1 (QC763_109580).
  D-Glucono-1,5-lactone 6-phosphate <=> 6-Phospho-D-gluconate. D-Glucono-1,5-lactone 6-phosphate + H2O <=> 6-Phospho-D-gluconate (R02035, EC 3.1.1.31). Catalysed by 6-phosphogluconolactonase: SOL1 (QC763_709190).
  6-Phospho-D-gluconate <=> D-Ribulose 5-phosphate. 6-Phospho-D-gluconate + NADP+ <=> D-Ribulose 5-phosphate + CO2 + NADPH + H+ (R01528, EC 1.1.1.44). Catalysed by 6-phosphogluconate dehydrogenase: GND1 (QC763_111750).
  6-Phospho-D-gluconate <=> D-Ribulose 5-phosphate. 6-Phospho-D-gluconate + NAD+ <=> D-Ribulose 5-phosphate + CO2 + NADH + H+ (R10221, EC 1.1.1.343). Catalysed by 6-phosphogluconate dehydrogenase: GND1.
  beta-D-Glucose 6-phosphate <=> D-Glucono-1,5-lactone 6-phosphate. beta-D-Glucose 6-phosphate + NAD+ <=> D-Glucono-1,5-lactone 6-phosphate + NADH + H+ (R10907, EC 1.1.1.363). Catalysed by glucose-6-phosphate 1-dehydrogenase: ZWF1.
  alpha-D-Glucose 6-phosphate <=> beta-D-Fructose 6-phosphate (R02740, EC 5.3.1.9). Catalysed by glucose-6-phosphate isomerase: PGI1.
  alpha-D-Glucose 6-phosphate <=> D-Fructose 6-phosphate (R13199, EC 5.3.1.9). Catalysed by glucose-6-phosphate isomerase: PGI1.
  D-Glucose 1-phosphate <=> D-Glucose 6-phosphate (R08639, EC 5.4.2.2). Catalysed by phosphoglucomutase: PGM2.
  D-Glucose 6-phosphate <=> D-Glucose. ATP + D-Glucose <=> ADP + D-Glucose 6-phosphate (R00299, EC 2.7.1.1). Catalysed by hexokinase: hxk1 (QC763_106760), GLK1 (QC763_115110), NAG5 (QC763_408700).
  D-Glucono-1,5-lactone <=> D-Gluconic acid. D-Glucono-1,5-lactone + H2O <=> D-Gluconic acid (R01519, EC 3.1.1.17). Catalysed by gluconolactonase: QC763_122160.
  D-Gluconic acid <=> 6-Phospho-D-gluconate. ATP + D-Gluconic acid <=> ADP + 6-Phospho-D-gluconate (R01737, EC 2.7.1.12). Catalysed by gluconokinase: QC763_113380.
  D-Glucose 6-phosphate <=> D-Fructose 6-phosphate (R00771, EC 5.3.1.9). Catalysed by glucose-6-phosphate isomerase: PGI1.
  D-Glucose 6-phosphate <=> 1D-myo-Inositol 3-phosphate (R07324, EC 5.5.1.4). Catalysed by myo-inositol-1-phosphate synthase: INO1 (QC763_201710).
  Starch <=> D-Glucose 1-phosphate. Starch + Orthophosphate <=> Amylose + D-Glucose 1-phosphate (R02111, EC 2.4.1.1). Catalysed by glycogen phosphorylase: GPH1_1 (QC763_0028240); glycogen debranching enzyme: GDB1 (QC763_106200).
  Starch <=> Maltose + Dextrin. Starch <=> Dextrin + Maltose (R02112, EC 3.2.1.1). Catalysed by alpha-amylase: QC763_309720, QC763_502740.
  Maltodextrin <=> Maltose. Maltodextrin + H2O <=> Maltose (R11262, EC 3.2.1.1). Catalysed by alpha-amylase: QC763_309720, QC763_502740.
  alpha,alpha-Trehalose <=> D-Glucose. alpha,alpha-Trehalose + H2O <=> 2 D-Glucose (R00010, EC 3.2.1.28). Catalysed by alpha,alpha-trehalase: QC763_102050, NTH1_3 (QC763_210130).
  O-Succinyl-L-homoserine <=> Succinate + L-Cystathionine. O-Succinyl-L-homoserine + L-Cysteine <=> L-Cystathionine + Succinate (R03260, EC 2.5.1.48). Catalysed by cystathionine gamma-synthase: QC763_106770, QC763_507270.
  Succinate <=> Succinyl-CoA. GTP + Succinate + CoA <=> GDP + Orthophosphate + Succinyl-CoA (R00432, EC 6.2.1.4). Catalysed by succinyl-CoA synthetase alpha subunit: QC763_112650, LSC1 (QC763_204710); succinyl-CoA synthetase beta subunit: LSC2 (QC763_307700).
  Succinate <=> Succinyl-CoA. ITP + Succinate + CoA <=> IDP + Orthophosphate + Succinyl-CoA (R00727, EC 6.2.1.4). Catalysed by succinyl-CoA synthetase alpha subunit: QC763_112650, LSC1; succinyl-CoA synthetase beta subunit: LSC2.
  Succinate <=> Fumarate. Quinone + Succinate <=> Hydroquinone + Fumarate (R02164, EC 1.3.5.1). Catalysed by succinate dehydrogenase (ubiquinone) flavoprotein subunit: SDH1 (QC763_109290); succinate dehydrogenase (ubiquinone) iron-sulfur subunit: SDH2 (QC763_108920); succinate dehydrogenase (ubiquinone) cytochrome b560 subunit: SDH3 (QC763_207010); succinate dehydrogenase (ubiquinone) membrane anchor subunit: SDH4 (QC763_103300).
  L-Threonine <=> 2-Oxobutanoate. L-Threonine <=> 2-Oxobutanoate + Ammonia (R00996, EC 4.3.1.19). Catalysed by threonine dehydratase: ILV1; L-serine/L-threonine ammonia-lyase: CHA1.
  dTDP-L-rhamnose <=> dTDP-4-oxo-6-deoxy-D-glucose. dTDP-L-rhamnose + NADP+ <=> dTDP-4-oxo-6-deoxy-D-glucose + NADPH + H+ (R08935, EC 1.1.1.-). Catalysed by 3,5-epimerase/4-reductase: QC763_504950.
  Fe-coproporphyrin III <=> Coproporphyrin III. Fe-coproporphyrin III + 2 H+ <=> Coproporphyrin III + Fe2+ (R11329, EC 4.99.1.9). Catalysed by protoporphyrin/coproporphyrin ferrochelatase: HEM15.
  Aminofructose 6-phosphate <=> Iminoerythrose 4-phosphate. Aminofructose 6-phosphate + D-Ribose 5-phosphate <=> Iminoerythrose 4-phosphate + Sedoheptulose 7-phosphate (R06590, EC 2.2.1.1). Catalysed by transketolase: TKL1.
  Cadaverine <=> 5-Aminopentanal. Cadaverine + H2O + Oxygen <=> 5-Aminopentanal + Ammonia + Hydrogen peroxide (R06740, EC 1.4.3.21). Catalysed by primary-amine oxidase: AMO1, QC763_507980.
  AMP <=> ADP. ADP + H2O <=> AMP + Orthophosphate (R00122, EC 3.6.1.5). Catalysed by Golgi apyrase: YND1.
  AMP <=> ADP. ATP + AMP <=> 2 ADP (R00127, EC 2.7.4.3). Catalysed by adenylate kinase: ADK1 (QC763_305380); adenylate kinase: FAP7 (QC763_205460).
  AMP <=> IMP. AMP + H2O <=> IMP + Ammonia (R00181, EC 3.5.4.6). Catalysed by AMP deaminase: AMD1 (QC763_118790).
  IMP <=> 1-(5'-Phosphoribosyl)-5-formamido-4-imidazolecarboxamide. IMP + H2O <=> 1-(5'-Phosphoribosyl)-5-formamido-4-imidazolecarboxamide (R01127, EC 3.5.4.10). Catalysed by phosphoribosylaminoimidazolecarboxamide formyltransferase / IMP cyclohydrolase: ADE17 (QC763_109300).
  IMP <=> Xanthosine 5'-phosphate. IMP + NAD+ + H2O <=> Xanthosine 5'-phosphate + NADH + H+ (R01130, EC 1.1.1.205). Catalysed by IMP dehydrogenase: IMD1 (QC763_110970).
  AMP <=> ADP. Nucleoside triphosphate + AMP <=> NDP + ADP (R00333, EC 2.7.4.10). Catalysed by nucleoside-triphosphate--adenylate kinase: ADK2 (QC763_101770).
  L-Asparagine <=> L-Aspartate. L-Asparagine + H2O <=> L-Aspartate + Ammonia (R00485, EC 3.5.1.1). Catalysed by L-asparaginase: QC763_123350.
  Sulfate <=> Adenylyl sulfate. ATP + Sulfate <=> Diphosphate + Adenylyl sulfate (R00529, EC 2.7.7.4). Catalysed by sulfate adenylyltransferase: MET3 (QC763_120270).
  (S)-Lactate <=> Pyruvate. (S)-Lactate + NAD+ <=> Pyruvate + NADH + H+ (R00703, EC 1.1.1.27). Catalysed by L-lactate dehydrogenase: QC763_0063050.
  Ethanol <=> Acetaldehyde. Ethanol + NADP+ <=> Acetaldehyde + NADPH + H+ (R00746, EC 1.1.1.2). Catalysed by alcohol dehydrogenase (NADP+): QC763_311270.
  Ethanol <=> Acetaldehyde. Ethanol + NAD+ <=> Acetaldehyde + NADH + H+ (R00754, EC 1.1.1.1). Catalysed by S-(hydroxymethyl)glutathione dehydrogenase / alcohol dehydrogenase: FDH1_1 (QC763_202190); alcohol dehydrogenase, propanol-preferring: ADH1_1 (QC763_122350), ADH1_2 (QC763_307460).
  5-Phosphoribosylamine <=> 5-Phospho-alpha-D-ribose 1-diphosphate. 5-Phosphoribosylamine + Diphosphate + L-Glutamate <=> L-Glutamine + 5-Phospho-alpha-D-ribose 1-diphosphate + H2O (R01072, EC 2.4.2.14). Catalysed by amidophosphoribosyltransferase: ADE4 (QC763_210180).
  Butanoyl-CoA <=> Crotonoyl-CoA. Butanoyl-CoA + FAD <=> FADH2 + Crotonoyl-CoA (R01175, EC 1.3.8.7). Catalysed by acyl-CoA dehydrogenase: QC763_116230.
  alpha-D-Glucose <=> beta-D-Glucose (R01602, EC 5.1.3.3). Catalysed by aldose 1-epimerase: QC763_501790.
  beta-D-Glucose <=> beta-D-Glucose 6-phosphate. ATP + beta-D-Glucose <=> ADP + beta-D-Glucose 6-phosphate (R01600, EC 2.7.1.1). Catalysed by hexokinase: hxk1, GLK1, NAG5.
  alpha-D-Glucose <=> alpha-D-Glucose 6-phosphate. ATP + alpha-D-Glucose <=> ADP + alpha-D-Glucose 6-phosphate (R01786, EC 2.7.1.1). Catalysed by hexokinase: hxk1, GLK1, NAG5.
  Homoisocitrate <=> 2-Oxoadipate. Homoisocitrate + NAD+ <=> 2-Oxoadipate + CO2 + NADH + H+ (R01934, EC 1.1.1.87). Catalysed by homoisocitrate dehydrogenase: LYS12 (QC763_106340).
  2-Hexaprenyl-3-methyl-5-hydroxy-6-methoxy-1,4-benzoquinone <=> Ubiquinone-6. 2-Hexaprenyl-3-methyl-5-hydroxy-6-methoxy-1,4-benzoquinone + S-Adenosyl-L-methionine <=> Ubiquinone-6 + S-Adenosyl-L-homocysteine (R02175, EC 2.1.1.64). Catalysed by polyprenyldihydroxybenzoate methyltransferase / 3-demethylubiquinol 3-O-methyltransferase: COQ3.
  N-Acetylornithine <=> N-Acetyl-L-glutamate 5-semialdehyde. N-Acetylornithine + 2-Oxoglutarate <=> N-Acetyl-L-glutamate 5-semialdehyde + L-Glutamate (R02283, EC 2.6.1.11). Catalysed by acetylornithine aminotransferase: ARG8 (QC763_309430).
  Bilirubin <=> Biliverdin. 2 Bilirubin + Oxygen <=> 2 Biliverdin + 2 H2O (R02394, EC 1.3.3.5). Catalysed by bilirubin oxidase: QC763_501710, QC763_611170.
  Prunasin <=> Mandelonitrile. Prunasin + H2O <=> Mandelonitrile + D-Glucose (R02558, EC 3.2.1.21). Catalysed by beta-glucosidase: QC763_710520; beta-glucosidase: QC763_108840, CEL3A, QC763_403750, BGL4_1.
  Prunasin <=> Amygdalin. Prunasin + D-Glucose <=> Amygdalin + H2O (R02985, EC 3.2.1.21). Catalysed by beta-glucosidase: QC763_710520; beta-glucosidase: QC763_108840, CEL3A, QC763_403750, BGL4_1.
  (S)-2-Methylbutanoyl-CoA <=> 2-Methylbut-2-enoyl-CoA. (S)-2-Methylbutanoyl-CoA + Acceptor <=> 2-Methylbut-2-enoyl-CoA + Reduced acceptor (R03172, EC 1.3.8.7). Catalysed by acyl-CoA dehydrogenase: QC763_116230.
  Links (S)-2-Methylbutanoyl-CoA and CoA. (S)-2-Methylbutanoyl-CoA + Enzyme N6-(dihydrolipoyl)lysine <=> CoA + [Dihydrolipoyllysine-residue (2-methylpropanoyl)transferase] S-(2-methylbutanoyl)dihydrolipoyllysine (R03174, EC 2.3.1.168). Catalysed by 2-oxoisovalerate dehydrogenase E2 component (dihydrolipoyl transacylase): QC763_0016050.
  Lathosterol <=> 5alpha-Cholest-8-en-3beta-ol (R03353, EC 5.3.3.5). Catalysed by cholestenol Delta-isomerase: QC763_701670.
  5-Phosphoribosylamine <=> 5'-Phosphoribosylglycinamide. ATP + 5-Phosphoribosylamine + Glycine <=> ADP + Orthophosphate + 5'-Phosphoribosylglycinamide (R04144, EC 6.3.4.13). Catalysed by phosphoribosylamine--glycine ligase / phosphoribosylformylglycinamidine cyclo-ligase: ade1 (QC763_710570).
  5'-Phosphoribosylglycinamide <=> 5'-Phosphoribosyl-N-formylglycinamide. 10-Formyltetrahydrofolate + 5'-Phosphoribosylglycinamide <=> Tetrahydrofolate + 5'-Phosphoribosyl-N-formylglycinamide (R04325, EC 2.1.2.2). Catalysed by phosphoribosylglycinamide formyltransferase: ade5 (QC763_208220).
  5'-Phosphoribosyl-N-formylglycinamide <=> 2-(Formamido)-N1-(5'-phosphoribosyl)acetamidine. ATP + 5'-Phosphoribosyl-N-formylglycinamide + L-Glutamine + H2O <=> ADP + Orthophosphate + 2-(Formamido)-N1-(5'-phosphoribosyl)acetamidine + L-Glutamate (R04463, EC 6.3.5.3). Catalysed by phosphoribosylformylglycinamidine synthase: ADE6 (QC763_303130).
  2-(Formamido)-N1-(5'-phosphoribosyl)acetamidine <=> Aminoimidazole ribotide. ATP + 2-(Formamido)-N1-(5'-phosphoribosyl)acetamidine <=> ADP + Orthophosphate + Aminoimidazole ribotide (R04208, EC 6.3.3.1). Catalysed by phosphoribosylamine--glycine ligase / phosphoribosylformylglycinamidine cyclo-ligase: ade1.
  1-(5-Phospho-D-ribosyl)-5-amino-4-imidazolecarboxylate <=> 1-(5'-Phosphoribosyl)-5-amino-4-(N-succinocarboxamide)-imidazole. ATP + 1-(5-Phospho-D-ribosyl)-5-amino-4-imidazolecarboxylate + L-Aspartate <=> ADP + Orthophosphate + 1-(5'-Phosphoribosyl)-5-amino-4-(N-succinocarboxamide)-imidazole (R04591, EC 6.3.2.6). Catalysed by phosphoribosylaminoimidazole-succinocarboxamide synthase: ADE1 (QC763_117100).
  1-(5'-Phosphoribosyl)-5-amino-4-(N-succinocarboxamide)-imidazole <=> 1-(5'-Phosphoribosyl)-5-amino-4-imidazolecarboxamide. 1-(5'-Phosphoribosyl)-5-amino-4-(N-succinocarboxamide)-imidazole <=> Fumarate + 1-(5'-Phosphoribosyl)-5-amino-4-imidazolecarboxamide (R04559, EC 4.3.2.2). Catalysed by adenylosuccinate lyase: ADE13 (QC763_702220).
  1-(5'-Phosphoribosyl)-5-amino-4-imidazolecarboxamide <=> 1-(5'-Phosphoribosyl)-5-formamido-4-imidazolecarboxamide. 10-Formyltetrahydrofolate + 1-(5'-Phosphoribosyl)-5-amino-4-imidazolecarboxamide <=> Tetrahydrofolate + 1-(5'-Phosphoribosyl)-5-formamido-4-imidazolecarboxamide (R04560, EC 2.1.2.3). Catalysed by phosphoribosylaminoimidazolecarboxamide formyltransferase / IMP cyclohydrolase: ADE17.
  Homoisocitrate <=> (Z)-But-1-ene-1,2,4-tricarboxylate. Homoisocitrate <=> (Z)-But-1-ene-1,2,4-tricarboxylate + H2O (R04371, EC 4.2.1.36). Catalysed by homoaconitate hydratase: LYS4 (QC763_206510).
  Lathosterol <=> 7-Dehydrocholesterol. Lathosterol + 2 Ferrocytochrome b5 + Oxygen + 2 H+ <=> 7-Dehydrocholesterol + 2 Ferricytochrome b5 + 2 H2O (R07215, EC 1.14.19.20). Catalysed by Delta7-sterol 5-desaturase: ERG3.
  Versicolorone <=> Versiconol acetate. Versicolorone + NADPH + H+ + Oxygen <=> Versiconol acetate + NADP+ + H2O (R10478). Catalysed by hydroxyversicolorone monooxygenase: QC763_207220.
  Versiconol acetate <=> Versiconol. Versiconol acetate + H2O <=> Versiconol + Acetate (R10398, EC 3.1.1.94). Catalysed by versiconal hemiacetal acetate esterase: QC763_207320.
  Very-long-chain (3R)-3-hydroxyacyl-CoA <=> Very-long-chain 3-oxoacyl-CoA. Very-long-chain (3R)-3-hydroxyacyl-CoA + NADP+ <=> Very-long-chain 3-oxoacyl-CoA + NADPH + H+ (R10826, EC 1.1.1.330). Catalysed by 17beta-estradiol 17-dehydrogenase / very-long-chain 3-oxoacyl-CoA reductase: QC763_606580.
  Very-long-chain (3R)-3-hydroxyacyl-CoA <=> Very-long-chain trans-2,3-dehydroacyl-CoA. Very-long-chain (3R)-3-hydroxyacyl-CoA <=> Very-long-chain trans-2,3-dehydroacyl-CoA + H2O (R10827, EC 4.2.1.134). Catalysed by very-long-chain (3R)-3-hydroxyacyl-CoA dehydratase: QC763_707470.
  Very-long-chain trans-2,3-dehydroacyl-CoA <=> Very-long-chain acyl-CoA. Very-long-chain acyl-CoA + NADP+ <=> Very-long-chain trans-2,3-dehydroacyl-CoA + NADPH + H+ (R10828, EC 1.3.1.93). Catalysed by very-long-chain enoyl-CoA reductase: TSC13 (QC763_305850).
  UDP-glucose <=> Amylose. UDP-glucose + Amylose <=> UDP + Amylose (R00292, EC 2.4.1.11). Catalysed by glycogen synthase: GSY1 (QC763_211300); glycogenin: GLG2 (QC763_205770).
  D-Fructose <=> D-Fructose 6-phosphate. ATP + D-Fructose <=> ADP + D-Fructose 6-phosphate (R00760, EC 2.7.1.1). Catalysed by hexokinase: hxk1, GLK1, NAG5.
  Sucrose <=> D-Fructose. Sucrose + H2O <=> D-Fructose + D-Glucose (R00801, EC 3.2.1.20). Catalysed by alpha-glucosidase: QC763_200060.
  UDP-glucose <=> alpha,alpha'-Trehalose 6-phosphate. UDP-glucose + alpha-D-Glucose 6-phosphate <=> UDP + alpha,alpha'-Trehalose 6-phosphate (R02737, EC 2.4.1.15). Catalysed by trehalose 6-phosphate synthase: TPS1 (QC763_500730); trehalose 6-phosphate synthase/phosphatase: QC763_507260.
  alpha,alpha'-Trehalose 6-phosphate <=> alpha,alpha-Trehalose. alpha,alpha'-Trehalose 6-phosphate + H2O <=> alpha,alpha-Trehalose + Orthophosphate (R02778, EC 3.1.3.12). Catalysed by trehalose 6-phosphate synthase/phosphatase: QC763_507260.
  Episterol + 2 Ferrocytochrome b5 + Oxygen + 2 H+ <=> 5,7,24(28)-Ergostatrienol + 2 Ferricytochrome b5 + 2 H2O (R07505). Catalysed by Delta7-sterol 5-desaturase: ERG3.
  Enzyme N6-(dihydrolipoyl)lysine + NAD+ <=> Enzyme N6-(lipoyl)lysine + NADH + H+ (R07618, EC 1.8.1.4). Catalysed by dihydrolipoyl dehydrogenase: LPD1.

Other genes on the map
  QC763_500520: uncharacterized protein [K01568; EC 4.1.1.1]
  PDC1 (QC763_504580): Pyruvate decarboxylase 1 [K01568; EC 4.1.1.1]
  TPS3 (QC763_105680): trehalose 6-phosphate synthase complex regulatory subunit [K22337]

Modules complete in this genome
  Valine/isoleucine biosynthesis, pyruvate => valine / 2-oxobutanoate => isoleucine (M00019)
  Shikimate pathway, phosphoenolpyruvate + erythrose-4P => chorismate (M00022)
  Tryptophan biosynthesis, chorismate => tryptophan (M00023)
  Phenylalanine biosynthesis, chorismate => phenylpyruvate => phenylalanine (M00024)
  C10-C20 isoprenoid biosynthesis, non-plant eukaryotes (M00367)
  Histidine biosynthesis, PRPP => histidine (M00026)
  Glyoxylate cycle (M00012)
  C5 isoprenoid biosynthesis, mevalonate pathway (M00095)
  Leucine biosynthesis, 2-oxoisovalerate => 2-oxoisocaproate (M00432)
  Heme biosynthesis, animals and fungi, glycine => heme (M00868)
